# Chlorocyclohexane and chlorobenzene degradation - Enterobacter hormaechei subsp. hoffmannii ECR091
KEGG pathway eclc00361
Organism: Enterobacter hormaechei subsp. hoffmannii ECR091 (Prokaryotes > Bacteria > Enterobacteria > Enterobacter)
Genes are placed on KEGG's reference pathway by orthology. The organism may not use every step.
Class: Metabolism > Xenobiotics biodegradation and metabolism

[Reactions]
  2,5-Dichloro-carboxymethylenebut-2-en-4-olide => 2,5-Dichloro-4-oxohex-2-enedioate. 2,5-Dichloro-carboxymethylenebut-2-en-4-olide + H2O <=> 2,5-Dichloro-4-oxohex-2-enedioate (R06835, EC 3.1.1.45). Catalysed by carboxymethylenebutenolidase: ECR091_01180, ECR091_18215.
  cis-2-Chloro-4-carboxymethylenebut-2-en-1,4-olide => 2-Chloromaleylacetate. cis-2-Chloro-4-carboxymethylenebut-2-en-1,4-olide + H2O <=> 2-Chloromaleylacetate (R05511, EC 3.1.1.45). Catalysed by carboxymethylenebutenolidase: ECR091_01180, ECR091_18215.
  trans-4-Carboxymethylenebut-2-en-4-olide => 2-Maleylacetate. trans-4-Carboxymethylenebut-2-en-4-olide + H2O <=> 2-Maleylacetate (R06838, EC 3.1.1.45). Catalysed by carboxymethylenebutenolidase: ECR091_01180, ECR091_18215.
  cis-4-Carboxymethylenebut-2-en-4-olide => 2-Maleylacetate. cis-4-Carboxymethylenebut-2-en-4-olide + H2O <=> 2-Maleylacetate (R03893, EC 3.1.1.45). Catalysed by carboxymethylenebutenolidase: ECR091_01180, ECR091_18215.
  Protoanemonin => cis-Acetylacrylate. Protoanemonin + H2O <=> cis-Acetylacrylate (R05510, EC 3.1.1.45). Catalysed by carboxymethylenebutenolidase: ECR091_01180, ECR091_18215.
  2,3,5-Trichlorodienelactone => 2,3,5-Trichloromaleylacetate. 2,3,5-Trichlorodienelactone + H2O <=> 2,3,5-Trichloromaleylacetate (R09136, EC 3.1.1.45). Catalysed by carboxymethylenebutenolidase: ECR091_01180, ECR091_18215.
